Glycolysis/gluconeogenesis in Staphylococcus aureus HI022
Subsystem of AGORA2 Staphylococcus aureus HI022, a genome-scale metabolic model of Staphylococcus aureus HI022, version 2.01. It holds 33 reactions and 33 genes.

1. 6-phospho-beta-glucosidase, EC 3.2.1.86
   Water + Salicin 6-phosphate -> 2-(Hydroxymethyl)phenol + D-Glucose 6-phosphate  (cytosol)
   Genes: SW3_RS05130

2. alpha-D-Glucose 6-phosphate ketol-isomerase, EC 5.3.1.9
   D-Glucose 6-phosphate <-> beta-D-glucose 6-phosphate  (cytosol)
   Genes: SW3_RS08290

3. beta-D-Glucose 6-phosphate ketol-isomerase, EC 5.3.1.9
   beta-D-glucose 6-phosphate <-> D-Fructose 6-phosphate  (cytosol)
   Genes: SW3_RS08290

4. Phosphofructokinase, EC 2.7.1.11
   ATP + D-Fructose 6-phosphate -> ADP + D-Fructose 1,6-bisphosphate + proton  (cytosol)
   Genes: 1156999.3.1644_22.peg

5. Fructose-Bisphosphate Aldolase, EC 4.1.2.13
   D-Fructose 1,6-bisphosphate <-> Dihydroxyacetone phosphate + Glyceraldehyde 3-phosphate  (cytosol)
   Genes: 1156999.3.2052_5.peg or 1156999.3.2534_4.peg

6. Triose-Phosphate Isomerase, EC 5.3.1.1
   Dihydroxyacetone phosphate <-> Glyceraldehyde 3-phosphate  (cytosol)
   Genes: 1156999.3.734_45.peg

7. Glyceraldehyde-3-Phosphate Dehydrogenase, EC 1.2.1.12, 1.2.1.59
   Glyceraldehyde 3-phosphate + Nicotinamide adenine dinucleotide + hydrogenphosphate <-> 3-Phospho-D-glyceroyl phosphate + proton + Nicotinamide adenine dinucleotide - reduced  (cytosol)
   Genes: 1156999.3.732_11.peg

8. Acylphosphatase, EC 3.6.1.7
   3-Phospho-D-glyceroyl phosphate + Water -> 3-Phospho-D-glycerate + proton + hydrogenphosphate  (cytosol)
   Genes: SW3_RS10495

9. Phosphoglycerate Kinase, EC 2.7.2.3
   3-Phospho-D-glycerate + ATP <-> 3-Phospho-D-glyceroyl phosphate + ADP  (cytosol)
   Genes: 1156999.3.733_30.peg

10. D-Glyceraldehyde-3-phosphate:NADP+ oxidoreductase(phosphorylating), EC 1.2.1.13, 1.2.1.59
   Glyceraldehyde 3-phosphate + Nicotinamide adenine dinucleotide phosphate + hydrogenphosphate <-> 3-Phospho-D-glyceroyl phosphate + proton + Nicotinamide adenine dinucleotide phosphate - reduced  (cytosol)
   Genes: 1156999.3.1866_12.peg

11. Phosphoglycerate Mutase, EC 5.4.2.1, 5.4.2.11, 5.4.2.12
   D-Glycerate 2-phosphate <-> 3-Phospho-D-glycerate  (cytosol)
   Genes: 1156999.3.2345_33.peg or 1156999.3.735_34.peg

12. Fructose-Bisphosphatase, EC 3.1.3.11
   D-Fructose 1,6-bisphosphate + Water -> D-Fructose 6-phosphate + hydrogenphosphate  (cytosol)
   Genes: 1156999.3.2444_9.peg

13. Glucose-6-Phosphate Isomerase, EC 5.3.1.9
   D-Glucose 6-phosphate <-> D-Fructose 6-phosphate  (cytosol)
   Genes: 1156999.3.844_27.peg

14. Phosphoglucomutase, EC 5.4.2.2, 5.4.2.5, 5.4.2.8
   D-Glucose 1-phosphate <-> D-Glucose 6-phosphate  (cytosol)

15. Salicin 6 phosphate glucohydrolase, EC 3.2.1.86
   Water + Salicin 6-phosphate -> 2-(Hydroxymethyl)phenol + beta-D-glucose 6-phosphate  (cytosol)
   Genes: SW3_RS05130

16. Arbutin 6-phosphate glucohydrolase, EC 3.2.1.86
   Arbutin 6-phosphate + Water -> D-Glucose 6-phosphate + Hydroquinone  (cytosol)
   Genes: SW3_RS05130

17. Arbutin 6-phosphate glucohydrolase, EC 3.2.1.86
   Arbutin 6-phosphate + Water -> beta-D-glucose 6-phosphate + Hydroquinone  (cytosol)
   Genes: SW3_RS05130

18. alcohol dehydrogenase (ethanol), EC 1.1.1.1, 1.1.1.71
   Ethanol + Nicotinamide adenine dinucleotide <-> Acetaldehyde + proton + Nicotinamide adenine dinucleotide - reduced  (cytosol)
   Genes: SW3_RS04590 or SW3_RS06830

19. Aldehyde Dehydrogenase (Acetaldehyde, NAD), EC 1.2.1.3, 1.2.1.5
   Acetaldehyde + Water + Nicotinamide adenine dinucleotide -> Acetate + 2 proton + Nicotinamide adenine dinucleotide - reduced  (cytosol)
   Genes: SW3_RS13470 or SW3_RS14385

20. Acetyl Coenzyme A Synthetase, EC 6.2.1.1
   Acetate + ATP + Coenzyme A -> Acetyl-CoA + AMP + Diphosphate  (cytosol)
   Genes: SW3_RS12360

21. pyruvate dehydrogenase (dihydrolipoamide) reversible, EC 2.3.1.12
   S-Acetyldihydrolipoamide + Coenzyme A <-> Acetyl-CoA + dihydrolipoamide  (cytosol)
   Genes: SW3_RS08940

22. pyruvate dehydrogenase (dihydrolipoamide dehydrogenase), EC 1.8.1.4
   dihydrolipoamide + Nicotinamide adenine dinucleotide -> proton + lipoamide + Nicotinamide adenine dinucleotide - reduced  (cytosol)
   Genes: SW3_RS11360 or SW3_RS08945 or SW3_RS06735

23. Thiamin diphosphate carboxylase
   Acetaldehyde + Thiamine diphosphate <-> Hydroxy ethyl Thiamin diphosphate  (cytosol)
   Genes: SW3_RS04780

24. aldehyde dehydrogenase D glyceraldehyde NAD
   D-Glyceraldehyde + Water + Nicotinamide adenine dinucleotide -> D-glycerate + 2 proton + Nicotinamide adenine dinucleotide - reduced  (cytosol)
   Genes: SW3_RS14385 or SW3_RS13470

25. 6-phospho-beta-glucosidase, EC 3.2.1.86
   6-Phospho-beta-D-glucosyl-(1,4)-D-glucose + Water -> D-Glucose 6-phosphate + D-glucose  (cytosol)
   Genes: SW3_RS05130

26. aldose 1-epimerase (glucose), reversible, EC 5.1.3.3
   beta D-glucose <-> D-glucose  (cytosol)
   Genes: SW3_RS15470

27. Hexokinase (D-Glucose:ATP), EC 2.7.1.1, 2.7.1.2
   ATP + D-glucose -> ADP + D-Glucose 6-phosphate + proton  (cytosol)
   Genes: SW3_RS11500

28. Enolase, EC 4.2.1.11
   D-Glycerate 2-phosphate <-> Water + Phosphoenolpyruvate  (cytosol)
   Genes: 1156999.3.736_3.peg

29. Pyruvate Kinase, EC 2.7.1.40
   ADP + proton + Phosphoenolpyruvate -> ATP + Pyruvate  (cytosol)
   Genes: 1156999.3.1643_36.peg

30. L-Lactate Dehydrogenase, EC 1.1.1.27
   L-lactate + Nicotinamide adenine dinucleotide <-> proton + Nicotinamide adenine dinucleotide - reduced + Pyruvate  (cytosol)
   Genes: SW3_RS05010 or SW3_RS16760

31. fructose-1-phosphate kinase, EC 2.7.1.56
   ATP + D-Fructose 1-phosphate -> ADP + D-Fructose 1,6-bisphosphate + proton  (cytosol)
   Genes: SW3_RS07370 and SW3_RS14780

32. ATPD-glucose 6-phosphotransferase, EC 2.7.1.1
   ATP + beta D-glucose -> ADP + beta-D-glucose 6-phosphate + proton  (cytosol)
   Genes: SW3_RS11500

33. Phosphofructokinase, EC 2.7.1.11
   ATP + D-Tagatose 6-phosphate -> ADP + proton + D-Tagatose 1,6-biphosphate  (cytosol)
   Genes: (SW3_RS07370 and SW3_RS14780) or SW3_RS12190